A KEGG organism pathway
Organism: Enterobacter cloacae ECNIH4 (Prokaryotes > Bacteria > Enterobacteria > Enterobacter)
Projected from a reference pathway through KEGG orthologs, so not all of it need apply to this organism.

[Reactions]
  UDP-N-acetyl-alpha-D-glucosamine => UDP-N-acetyl-3-(1-carboxyvinyl)-D-glucosamine. Phosphoenolpyruvate + UDP-N-acetyl-alpha-D-glucosamine <=> UDP-N-acetyl-3-(1-carboxyvinyl)-D-glucosamine + Orthophosphate (R00660, EC 2.5.1.7). Catalysed by UDP-N-acetylglucosamine 1-carboxyvinyltransferase: ECNIH4_02965.
  UDP-N-acetyl-3-(1-carboxyvinyl)-D-glucosamine => UDP-N-acetylmuramate. UDP-N-acetylmuramate + NAD+ <=> UDP-N-acetyl-3-(1-carboxyvinyl)-D-glucosamine + NADH + H+ (R03191, EC 1.3.1.98). Catalysed by UDP-N-acetylmuramate dehydrogenase: murB (ECNIH4_01315).
  UDP-N-acetylmuramate => UDP-N-acetylmuramoyl-L-alanine. ATP + UDP-N-acetylmuramate + L-Alanine <=> ADP + Orthophosphate + UDP-N-acetylmuramoyl-L-alanine (R03193, EC 6.3.2.8). Catalysed by UDP-N-acetylmuramate--alanine ligase: ECNIH4_19135.
  UDP-N-acetylmuramoyl-L-alanine => UDP-N-acetylmuramoyl-L-alanyl-D-glutamate. ATP + UDP-N-acetylmuramoyl-L-alanine + D-Glutamate <=> ADP + Orthophosphate + UDP-N-acetylmuramoyl-L-alanyl-D-glutamate (R02783, EC 6.3.2.9). Catalysed by UDP-N-acetylmuramoylalanine--D-glutamate ligase: murD (ECNIH4_19150).
  UDP-N-acetylmuramoyl-L-alanyl-gamma-D-glutamyl-L-lysine + D-Alanyl-D-alanine => UDPMurNAc(oyl-L-Ala-D-gamma-Glu-L-Lys-D-Ala-D-Ala). ATP + UDP-N-acetylmuramoyl-L-alanyl-gamma-D-glutamyl-L-lysine + D-Alanyl-D-alanine <=> ADP + Orthophosphate + UDPMurNAc(oyl-L-Ala-D-gamma-Glu-L-Lys-D-Ala-D-Ala) (R04573, EC 6.3.2.10). Catalysed by UDP-N-acetylmuramoyl-tripeptide--D-alanyl-D-alanine ligase: murF (ECNIH4_19160).
  UDPMurNAc(oyl-L-Ala-D-gamma-Glu-L-Lys-D-Ala-D-Ala) + di-trans,poly-cis-Undecaprenyl phosphate => MurAc(oyl-L-Ala-D-gamma-Glu-L-Lys-D-Ala-D-Ala)-diphospho-undecaprenol. UDPMurNAc(oyl-L-Ala-D-gamma-Glu-L-Lys-D-Ala-D-Ala) + di-trans,poly-cis-Undecaprenyl phosphate <=> UMP + MurAc(oyl-L-Ala-D-gamma-Glu-L-Lys-D-Ala-D-Ala)-diphospho-undecaprenol (R05629, EC 2.7.8.13). Catalysed by phospho-N-acetylmuramoyl-pentapeptide-transferase: mraY (ECNIH4_19155).
  MurAc(oyl-L-Ala-D-gamma-Glu-L-Lys-D-Ala-D-Ala)-diphospho-undecaprenol => Undecaprenyl-diphospho-N-acetylmuramoyl-(N-acetylglucosamine)-L-alanyl-gamma-D-glutamyl-L-lysyl-D-alanyl-D-alanine. MurAc(oyl-L-Ala-D-gamma-Glu-L-Lys-D-Ala-D-Ala)-diphospho-undecaprenol + UDP-N-acetyl-alpha-D-glucosamine <=> Undecaprenyl-diphospho-N-acetylmuramoyl-(N-acetylglucosamine)-L-alanyl-gamma-D-glutamyl-L-lysyl-D-alanyl-D-alanine + UDP (R05662, EC 2.4.1.227). Catalysed by UDP-N-acetylglucosamine--N-acetylmuramyl-(pentapeptide) pyrophosphoryl-undecaprenol N-acetylglucosamine transferase: murG (ECNIH4_19140).
  UDP-N-acetylmuramoyl-L-alanyl-D-glutamate => UDP-N-acetylmuramoyl-L-alanyl-gamma-D-glutamyl-meso-2,6-diaminopimelate. ATP + UDP-N-acetylmuramoyl-L-alanyl-D-glutamate + meso-2,6-Diaminoheptanedioate <=> ADP + Orthophosphate + UDP-N-acetylmuramoyl-L-alanyl-gamma-D-glutamyl-meso-2,6-diaminopimelate (R02788, EC 6.3.2.13). Catalysed by UDP-N-acetylmuramoyl-L-alanyl-D-glutamate--2,6-diaminopimelate ligase: murE (ECNIH4_19165).
  UDP-N-acetylmuramoyl-L-alanyl-gamma-D-glutamyl-meso-2,6-diaminopimelate + D-Alanyl-D-alanine => UDP-N-acetylmuramoyl-L-alanyl-D-glutamyl-6-carboxy-L-lysyl-D-alanyl-D-alanine. ATP + UDP-N-acetylmuramoyl-L-alanyl-gamma-D-glutamyl-meso-2,6-diaminopimelate + D-Alanyl-D-alanine <=> ADP + Orthophosphate + UDP-N-acetylmuramoyl-L-alanyl-D-glutamyl-6-carboxy-L-lysyl-D-alanyl-D-alanine (R04617, EC 6.3.2.10). Catalysed by UDP-N-acetylmuramoyl-tripeptide--D-alanyl-D-alanine ligase: murF.
  UDP-N-acetylmuramoyl-L-alanyl-D-glutamyl-6-carboxy-L-lysyl-D-alanyl-D-alanine + di-trans,poly-cis-Undecaprenyl phosphate => Undecaprenyl-diphospho-N-acetylmuramoyl-L-alanyl-D-glutamyl-meso-2,6-diaminopimeloyl-D-alanyl-D-alanine. UDP-N-acetylmuramoyl-L-alanyl-D-glutamyl-6-carboxy-L-lysyl-D-alanyl-D-alanine + di-trans,poly-cis-Undecaprenyl phosphate <=> UMP + Undecaprenyl-diphospho-N-acetylmuramoyl-L-alanyl-D-glutamyl-meso-2,6-diaminopimeloyl-D-alanyl-D-alanine (R05630, EC 2.7.8.13). Catalysed by phospho-N-acetylmuramoyl-pentapeptide-transferase: mraY.
  Undecaprenyl-diphospho-N-acetylmuramoyl-L-alanyl-D-glutamyl-meso-2,6-diaminopimeloyl-D-alanyl-D-alanine => Undecaprenyl-diphospho-N-acetylmuramoyl-(N-acetylglucosamine)-L-alanyl-D-glutamyl-meso-2,6-diaminopimeloyl-D-alanyl-D-alanine. Undecaprenyl-diphospho-N-acetylmuramoyl-L-alanyl-D-glutamyl-meso-2,6-diaminopimeloyl-D-alanyl-D-alanine + UDP-N-acetyl-alpha-D-glucosamine <=> Undecaprenyl-diphospho-N-acetylmuramoyl-(N-acetylglucosamine)-L-alanyl-D-glutamyl-meso-2,6-diaminopimeloyl-D-alanyl-D-alanine + UDP (R05032, EC 2.4.1.227). Catalysed by UDP-N-acetylglucosamine--N-acetylmuramyl-(pentapeptide) pyrophosphoryl-undecaprenol N-acetylglucosamine transferase: murG.
  UDP-N-acetyl-3-(1-carboxyvinyl)-D-glucosamine => UDP-N-acetylmuramate. UDP-N-acetylmuramate + NADP+ <=> UDP-N-acetyl-3-(1-carboxyvinyl)-D-glucosamine + NADPH + H+ (R03192, EC 1.3.1.98). Catalysed by UDP-N-acetylmuramate dehydrogenase: murB.
  D-Alanine <=> D-Alanyl-D-alanine. ATP + 2 D-Alanine <=> ADP + Orthophosphate + D-Alanyl-D-alanine (R01150, EC 6.3.2.4). Catalysed by D-alanine-D-alanine ligase: ddl (ECNIH4_19130), ECNIH4_17865.
  trans,trans-Farnesyl diphosphate => di-trans,poly-cis-Undecaprenyl diphosphate. trans,trans-Farnesyl diphosphate + 8 Isopentenyl diphosphate <=> di-trans,poly-cis-Undecaprenyl diphosphate + 8 Diphosphate (R06447, EC 2.5.1.31). Catalysed by undecaprenyl diphosphate synthase: ECNIH4_18670.
  di-trans,poly-cis-Undecaprenyl diphosphate => di-trans,poly-cis-Undecaprenyl phosphate. di-trans,poly-cis-Undecaprenyl diphosphate + H2O <=> di-trans,poly-cis-Undecaprenyl phosphate + Orthophosphate (R05627, EC 3.6.1.27). Catalysed by undecaprenyl-diphosphatase: ECNIH4_03620; undecaprenyl-diphosphatase: ECNIH4_15425.

[Other genes on the map]
  mtgA (ECNIH4_02875): peptidoglycan transglycosylase [K03814; EC 2.4.99.28]
  mrcA (ECNIH4_01920): penicillin-binding protein 1A [K05366; EC 2.4.99.28, 3.4.16.4]
  mrcB (ECNIH4_18810): bifunctional glycosyl transferase/transpeptidase [K05365; EC 2.4.99.28, 3.4.16.4]
  ECNIH4_06260: penicillin-binding protein 1C [K05367; EC 2.4.99.28]
  ECNIH4_16370: penicillin-binding protein 2 [K05515; EC 3.4.16.4]
  ECNIH4_09470: peptidoglycan synthase [K03587; EC 3.4.16.4]
  ECNIH4_19170: cell division protein FtsI [K03587; EC 3.4.16.4]
  ECNIH4_15435: peptidase M15 [K07258; EC 3.4.16.4]
  ECNIH4_16385: D-alanyl-D-alanine carboxypeptidase [K07258; EC 3.4.16.4]
  ECNIH4_08175: D-alanyl-D-alanine carboxypeptidase [K07258; EC 3.4.16.4]
  ECNIH4_03010: D-alanyl-D-alanine carboxypeptidase [K07259; EC 3.4.16.4, 3.4.21.-]

Name of this pathway: Peptidoglycan biosynthesis - Enterobacter cloacae ECNIH4
KEGG pathway ecln00550
Class: Metabolism > Glycan biosynthesis and metabolism
